Citric acid cycle in Escherichia coli KTE24
Subsystem of AGORA2 Escherichia coli KTE24, a genome-scale metabolic model of Escherichia coli KTE24, version 2.01. It holds 26 reactions and 43 genes.

- Citrate <=> cis-Aconitate + H2O in the cytosol. aconitase (half-reaction A, Citrate hydro-lyase) (EC 4.2.1.3), encoded by WEG_RS22965 or (WEG_RS18635 and WEG_RS18635). MetaNetX MNXR443.
- cis-Aconitate + H2O <=> Isocitrate in the cytosol. aconitase (half-reaction B, Isocitrate hydro-lyase) (EC 4.2.1.3), encoded by WEG_RS22965 or (WEG_RS18635 and WEG_RS18635). MetaNetX MNXR30609.
- Isocitrate + NAD+ => 2-Oxoglutarate + CO2 + NADH in the cytosol. isocitrate dehydrogenase NAD irreversible, no gene assigned.
- 2-Oxoglutarate + H+ + Thiamine diphosphate => 3-Carboxy-1-hydroxypropyl-ThPP + CO2 in the cytosol. 2-oxoglutarate dehydrogenase (EC 1.2.4.2), encoded by 1169343.3.2006_12.peg or 1169343.3.2007_11.peg or 1169343.3.412_13.peg. MetaNetX MNXR70375.
- 3-Carboxy-1-hydroxypropyl-ThPP + lipoamide <=> S-Succinyldihydrolipoamide + Thiamine diphosphate in the cytosol. 3-Carboxy-1-hydroxypropyl-ThPP:lipoamide (EC 1.2.4.2), encoded by 1169343.3.2006_12.peg or 1169343.3.2007_11.peg or 1169343.3.412_13.peg. MetaNetX MNXR79613.
- Isocitrate + NADP+ => 2-Oxoglutarate + CO2 + NADPH in the cytosol. Isocitrate Dehydrogenase (NADP) (EC 1.1.1.42), encoded by 1169343.3.519_7.peg.
- Isocitrate => glyoxylate + Succinate in the cytosol. Isocitrate lyase (EC 4.1.3.1), encoded by 1169343.3.5000_41.peg. MetaNetX MNXR31733.
- FAD + Succinate => FADH2 + Fumarate in the cytosol. succinate dehydrogenase, no gene assigned.
- Fumarate + Menaquinol 8 => Menaquinone 8 + Succinate in the cytosol. fumarate reductase (EC 1.3.99.1), encoded by 1169343.3.5218_26.peg or 1169343.3.5219_24.peg or 1169343.3.5221_22.peg. MetaNetX MNXR26704.
- L-malate + Menaquinone 8 => Menaquinol 8 + Oxaloacetate in the cytosol. Malate dehydrogenase (menaquinone 8 as acceptor) (EC 1.1.5.4), encoded by 1169343.3.2936_40.peg. MetaNetX MNXR26688.
- L-malate + NAD+ <=> H+ + NADH + Oxaloacetate in the cytosol. Malate Dehydrogenase (EC 1.1.1.299, 1.1.1.37), encoded by 1169343.3.1924_38.peg or 1169343.3.3848_38.peg or 1169343.3.4081_38.peg. Rhea 21435; KEGG R00342; MetaNetX MNXR101439.
- ITP(3-) + Oxaloacetate => CO2 + IDP(3-) + Phosphoenolpyruvate in the cytosol. ITP oxaloacetate carboxy lyase adding ITP phosphoenolpyruvate forming, irreversible, encoded by WEG_RS01330.
- Citrate + CoA + H+ <=> Acetyl-CoA + H2O + Oxaloacetate in the cytosol. Oxaloacetate synthase, reversible (EC 2.3.3.1, 2.3.3.3, 4.1.3.7), encoded by 1169343.3.2013.peg. MetaNetX MNXR1298.
- ATP + Oxaloacetate => ADP + CO2 + Phosphoenolpyruvate in the cytosol. phosphoenolpyruvate carboxykinase (EC 4.1.1.49), encoded by WEG_RS02670.
- Menaquinone 8 + Succinate => Fumarate + Menaquinol 8 in the cytosol. succinate dehydrogenase (irreversible) (menaquinone8), encoded by 1169343.3.2010_33.peg or 1169343.3.2011_29.peg or 1169343.3.36_27.peg.
- 2-Demethylmenaquinol 8 + Fumarate => 2-Demethylmenaquinone 8 + Succinate in the cytosol. fumarate reductase (EC 1.3.99.1), encoded by 1169343.3.5218_26.peg or 1169343.3.5219_24.peg or 1169343.3.5221_22.peg. MetaNetX MNXR69006.
- Ubiquinone-8 + Succinate => Fumarate + Ubiquinol-8 in the cytosol. succinate dehydrogenase (irreversible) (EC 1.3.5.2), encoded by 1169343.3.2010_33.peg or 1169343.3.2011_29.peg or 1169343.3.36_27.peg. MetaNetX MNXR69008.
- Fumarate + Ubiquinol-8 => Ubiquinone-8 + Succinate in the cytosol. fumarate reductase (EC 1.3.99.1), no gene assigned.
- ATP + CoA + Succinate <=> ADP + phosphate + Succinyl-CoA in the cytosol. succinyl-CoA synthetase (ADP-forming) (EC 6.2.1.5), encoded by 1169343.3.2004_20.peg or 1169343.3.2005_21.peg. MetaNetX MNXR4958.
- dihydrolipoamide + Succinyl-CoA => S-Succinyldihydrolipoamide + CoA in the cytosol. succinyl-CoA:enzyme N6-(dihydrolipoyl)lysine S-succinyltransferase, irreversible, encoded by 1169343.3.2006_12.peg or 1169343.3.2007_11.peg or 1169343.3.412_13.peg.
- Fumarate + H2O <=> L-malate in the cytosol. Fumarase (EC 4.2.1.2), encoded by 1169343.3.1150_36.peg or 1169343.3.1151_34.peg or 1169343.3.1997_37.peg or 1169343.3.5148_35.peg or 1169343.3.5204_36.peg. Rhea 12463; KEGG R01082; MetaNetX MNXR99705.
- FAD + L-malate => FADH2 + Oxaloacetate in the cytosol. (S)-Malate:FAD oxidoreductase, irreversible, encoded by WEG_RS08765 or WP_000758076.1.
- L-malate + Ubiquinone-8 => Oxaloacetate + Ubiquinol-8 in the cytosol. Malate dehydrogenase (ubiquinone 8 as acceptor) (EC 1.1.5.4), encoded by 1169343.3.2936_40.peg. MetaNetX MNXR69427.
- L-malate + NAD+ => CO2 + NADH + Pyruvate in the cytosol. malic enzyme (NAD) (EC 1.1.1.38), encoded by WP_000433469.1 or WEG_RS17755. MetaNetX MNXR3470.
- Citrate => Acetate + Oxaloacetate in the cytosol. Citrate Lyase (EC 4.1.3.6), encoded by WEG_RS12640 or (WP_000192247.1 or WEG_RS12635) or WEG_RS12645. Rhea 10763; KEGG R00362; MetaNetX MNXR96731.
- FADH2 + Ubiquinone-8 <=> FAD + Ubiquinol-8 in the cytosol. succinate dehyrdogenase (EC 1.3.99.1), encoded by ((WP_000775540.1 or WEG_RS20555 or WEG_RS24605 or WEG_RS13060) and (WEG_RS13065 or WEG_RS20560)) or WEG_RS13050 or WEG_RS13055. MetaNetX MNXR84240.

Genes: 1169343.3.2006_12.peg, 1169343.3.2007_11.peg, 1169343.3.412_13.peg, WEG_RS22965, WEG_RS18635, WEG_RS12640, WP_000192247.1, WEG_RS12635, WEG_RS12645, 1169343.3.5218_26.peg, 1169343.3.5219_24.peg, 1169343.3.5221_22.peg, 1169343.3.1150_36.peg, 1169343.3.1151_34.peg, 1169343.3.1997_37.peg, 1169343.3.5148_35.peg, 1169343.3.5204_36.peg, 1169343.3.519_7.peg, 1169343.3.5000_41.peg, WEG_RS08765, WP_000758076.1, 1169343.3.1924_38.peg, 1169343.3.3848_38.peg, 1169343.3.4081_38.peg, 1169343.3.2936_40.peg, WP_000433469.1, WEG_RS17755, WEG_RS01330, 1169343.3.2013.peg, WEG_RS02670, WP_000775540.1, WEG_RS20555, WEG_RS24605, WEG_RS13060, WEG_RS13065, WEG_RS20560, WEG_RS13050, WEG_RS13055, 1169343.3.2010_33.peg, 1169343.3.2011_29.peg, 1169343.3.36_27.peg, 1169343.3.2004_20.peg, 1169343.3.2005_21.peg